# Microbial metabolism in diverse environments - Gordonia terrae (part 1 of 3)
KEGG pathway gta01120
Organism: Gordonia terrae (Prokaryotes > Bacteria > Actinomycetota > Gordonia)
Projected from a reference pathway through KEGG orthologs, so not all of it need apply to this organism.
Class: Pathway map

## Pentose phosphate pathway (Pentose phosphate cycle) (module M00004, complete in this genome)
(1) beta-D-Glucose 6-phosphate <=> D-Glucono-1,5-lactone 6-phosphate. beta-D-Glucose 6-phosphate + NADP+ <=> D-Glucono-1,5-lactone 6-phosphate + NADPH + H+ (R02736, EC 1.1.1.363, 1.1.1.49). Catalysed by glucose-6-phosphate 1-dehydrogenase: BCM27_12215, BCM27_21315. Alternatively: beta-D-Glucose 6-phosphate + NAD+ <=> D-Glucono-1,5-lactone 6-phosphate + NADH + H+ (R10907, EC 1.1.1.363). Catalysed by glucose-6-phosphate 1-dehydrogenase: BCM27_12215, BCM27_21315.
(2) D-Glucono-1,5-lactone 6-phosphate <=> 6-Phospho-D-gluconate. D-Glucono-1,5-lactone 6-phosphate + H2O <=> 6-Phospho-D-gluconate (R02035, EC 3.1.1.31). Catalysed by 6-phosphogluconolactonase: BCM27_12205.
(3) 6-Phospho-D-gluconate <=> D-Ribulose 5-phosphate. 6-Phospho-D-gluconate + NADP+ <=> D-Ribulose 5-phosphate + CO2 + NADPH + H+ (R01528, EC 1.1.1.44). Catalysed by 6-phosphogluconate dehydrogenase: BCM27_14000. Alternatively: 6-Phospho-D-gluconate + NAD+ <=> D-Ribulose 5-phosphate + CO2 + NADH + H+ (R10221, EC 1.1.1.343). Catalysed by 6-phosphogluconate dehydrogenase: BCM27_14000.
(4) D-Ribulose 5-phosphate <=> D-Xylulose 5-phosphate (R01529, EC 5.1.3.1). Catalysed by ribulose-phosphate 3-epimerase: BCM27_12130.
(5) From the product of step 3: D-Ribulose 5-phosphate <=> D-Ribose 5-phosphate. D-Ribose 5-phosphate <=> D-Ribulose 5-phosphate (R01056, EC 5.3.1.6). Catalysed by ribose 5-phosphate isomerase B: BCM27_10575.
(6) D-Ribose 5-phosphate + D-Xylulose 5-phosphate <=> Sedoheptulose 7-phosphate + D-Glyceraldehyde 3-phosphate. Sedoheptulose 7-phosphate + D-Glyceraldehyde 3-phosphate <=> D-Ribose 5-phosphate + D-Xylulose 5-phosphate (R01641, EC 2.2.1.1). Catalysed by transketolase: BCM27_12225, BCM27_14805, BCM27_14810, BCM27_24110, BCM27_24115.
(7) Sedoheptulose 7-phosphate + D-Glyceraldehyde 3-phosphate <=> D-Erythrose 4-phosphate + D-Fructose 6-phosphate (R08575, EC 2.2.1.2). Catalysed by transaldolase: BCM27_12220.
(8) D-Erythrose 4-phosphate + D-Xylulose 5-phosphate <=> D-Fructose 6-phosphate + D-Glyceraldehyde 3-phosphate. D-Fructose 6-phosphate + D-Glyceraldehyde 3-phosphate <=> D-Erythrose 4-phosphate + D-Xylulose 5-phosphate (R01067, EC 2.2.1.1). Catalysed by transketolase: BCM27_12225, BCM27_14805, BCM27_14810, BCM27_24110, BCM27_24115.
(9) D-Fructose 6-phosphate <=> alpha-D-Glucose 6-phosphate. alpha-D-Glucose 6-phosphate <=> D-Fructose 6-phosphate (R13199, EC 5.3.1.9). Catalysed by glucose-6-phosphate isomerase: BCM27_07225.
(10) alpha-D-Glucose 6-phosphate <=> beta-D-Glucose 6-phosphate (R02739, EC 5.3.1.9). Catalysed by glucose-6-phosphate isomerase: BCM27_07225.

## Methylcitrate cycle (module M00982, complete in this genome)
(1) Oxaloacetate + Propanoyl-CoA <=> 2-Methylcitrate. 2-Methylcitrate + CoA <=> Propanoyl-CoA + Oxaloacetate + H2O (R00931, EC 2.3.3.5). Catalysed by 2-methylcitrate synthase: BCM27_18655.
(2) 2-Methylcitrate <=> 2-Methyl-trans-aconitate. Reaction R11263. No gene is listed for this step.
(3) 2-Methyl-trans-aconitate <=> (Z)-But-2-ene-1,2,3-tricarboxylate. Reaction R11264. No gene is listed for this step.
* Alternative to steps 2-3: 2-Methylcitrate <=> (Z)-But-2-ene-1,2,3-tricarboxylate. 2-Methylcitrate <=> (Z)-But-2-ene-1,2,3-tricarboxylate + H2O (R04424, EC 4.2.1.79). Catalysed by 2-methylcitrate dehydratase: BCM27_18665.
(4) (Z)-But-2-ene-1,2,3-tricarboxylate <=> (2S,3R)-3-Hydroxybutane-1,2,3-tricarboxylate. (2S,3R)-3-Hydroxybutane-1,2,3-tricarboxylate <=> (Z)-But-2-ene-1,2,3-tricarboxylate + H2O (R04425, EC 4.2.1.99). Catalysed by aconitate hydratase A / 2-methylisocitrate dehydratase: acnA (BCM27_12360), BCM27_24945.
(5) (2S,3R)-3-Hydroxybutane-1,2,3-tricarboxylate <=> Succinate. (2S,3R)-3-Hydroxybutane-1,2,3-tricarboxylate <=> Pyruvate + Succinate (R00409, EC 4.1.3.30). Catalysed by isocitrate/methylisocitrate lyase: BCM27_03800; methylisocitrate lyase: BCM27_18660.
(6) Succinate <=> Fumarate. Quinone + Succinate <=> Hydroquinone + Fumarate (R02164, EC 1.3.5.1). Catalysed by succinate dehydrogenase flavoprotein subunit: BCM27_09185, BCM27_14855, BCM27_24600; succinate dehydrogenase iron-sulfur subunit: BCM27_09180, BCM27_14850; succinate dehydrogenase cytochrome b subunit: BCM27_09195; succinate dehydrogenase membrane anchor subunit: BCM27_09190.
(7) Fumarate <=> (S)-Malate. (S)-Malate <=> Fumarate + H2O (R01082, EC 4.2.1.2). Catalysed by fumarate hydratase, class I: BCM27_08720; fumarate hydratase, class II: aspA (BCM27_08715).
(8) (S)-Malate <=> Oxaloacetate. (S)-Malate + NAD+ <=> Oxaloacetate + NADH + H+ (R00342, EC 1.1.1.37). Catalysed by malate dehydrogenase: BCM27_14090. Alternatively: (S)-Malate + Quinone <=> Oxaloacetate + Hydroquinone (R00361, EC 1.1.5.4). Catalysed by malate dehydrogenase (quinone): BCM27_11050.

## Ectoine biosynthesis, aspartate => ectoine (module M00033, complete in this genome)
(1) L-Aspartate <=> 4-Phospho-L-aspartate. ATP + L-Aspartate <=> ADP + 4-Phospho-L-aspartate (R00480, EC 2.7.2.4). Catalysed by aspartate kinase: BCM27_02495.
(2) 4-Phospho-L-aspartate <=> L-Aspartate 4-semialdehyde. L-Aspartate 4-semialdehyde + Orthophosphate + NADP+ <=> 4-Phospho-L-aspartate + NADPH + H+ (R02291, EC 1.2.1.11). Catalysed by aspartate-semialdehyde dehydrogenase: BCM27_02500.
(3) L-Aspartate 4-semialdehyde <=> L-2,4-Diaminobutanoate. L-Glutamate + L-Aspartate 4-semialdehyde <=> 2-Oxoglutarate + L-2,4-Diaminobutanoate (R06977, EC 2.6.1.76). Catalysed by diaminobutyrate-2-oxoglutarate transaminase: BCM27_10720.
(4) L-2,4-Diaminobutanoate <=> N(gamma)-Acetyldiaminobutyrate. L-2,4-Diaminobutanoate + Acetyl-CoA <=> N(gamma)-Acetyldiaminobutyrate + CoA (R06978, EC 2.3.1.178). Catalysed by L-2,4-diaminobutyric acid acetyltransferase: BCM27_10725.
(5) N(gamma)-Acetyldiaminobutyrate <=> Ectoine. N(gamma)-Acetyldiaminobutyrate <=> H2O + Ectoine (R06979, EC 4.2.1.108). Catalysed by L-ectoine synthase: ectC (BCM27_10715).

## Assimilatory sulfate reduction, sulfate => H2S (module M00176, complete in this genome)
(1) Sulfate <=> Adenylyl sulfate. ATP + Sulfate <=> Diphosphate + Adenylyl sulfate (R00529, EC 2.7.7.4). Catalysed by bifunctional enzyme CysN/CysC: BCM27_05180, BCM27_08240; sulfate adenylyltransferase subunit 1: BCM27_16230; sulfate adenylyltransferase subunit 2: BCM27_05175, BCM27_08235, BCM27_16225.
(2) Adenylyl sulfate <=> 3'-Phosphoadenylyl sulfate. ATP + Adenylyl sulfate <=> ADP + 3'-Phosphoadenylyl sulfate (R00509, EC 2.7.1.25). Catalysed by bifunctional enzyme CysN/CysC: BCM27_05180, BCM27_08240.
(3) 3'-Phosphoadenylyl sulfate <=> Sulfite. Thioredoxin + 3'-Phosphoadenylyl sulfate <=> Thioredoxin disulfide + Sulfite + Adenosine 3',5'-bisphosphate (R02021, EC 1.8.4.8). Catalysed by phosphoadenosine phosphosulfate reductase: BCM27_16220.
(4) Sulfite <=> Hydrogen sulfide. Hydrogen sulfide + 3 NADP+ + 3 H2O <=> Sulfite + 3 NADPH + 3 H+ (R00858, EC 1.8.1.2). Catalysed by sulfite reductase (NADPH) flavoprotein alpha-component: BCM27_07505, BCM27_09955. Alternatively: Hydrogen sulfide + 6 Oxidized ferredoxin + 3 H2O <=> Sulfite + 6 Reduced ferredoxin + 6 H+ (R00859, EC 1.8.7.1). Catalysed by sulfite reductase (ferredoxin): BCM27_16215.

## Dissimilatory nitrate reduction, nitrate => ammonia (module M00530, complete in this genome)
(1) Nitrate <=> Nitrite. Nitrite + Acceptor + H2O <=> Nitrate + Reduced acceptor (R00798, EC 1.7.99.-). Catalysed by nitrate reductase / nitrite oxidoreductase, alpha subunit: BCM27_18800; nitrate reductase / nitrite oxidoreductase, beta subunit: BCM27_18805; nitrate reductase gamma subunit: BCM27_18815. Alternatively: Nitrate + Hydroquinone <=> Nitrite + Quinone + H2O (R09497, EC 1.7.5.1). Catalysed by nitrate reductase / nitrite oxidoreductase, alpha subunit: BCM27_18800; nitrate reductase / nitrite oxidoreductase, beta subunit: BCM27_18805; nitrate reductase gamma subunit: BCM27_18815.
(2) Nitrite <=> Ammonia. Ammonia + 3 NAD+ + 2 H2O <=> Nitrite + 3 NADH + 3 H+ (R00787, EC 1.7.1.15, 1.7.1.4). Catalysed by nitrite reductase (NADH) large subunit: BCM27_18120; nitrite reductase (NADH) small subunit: BCM27_18115; nitrite reductase [NAD(P)H] small subunit: BCM27_07495; nitrite reductase [NAD(P)H] large subunit: BCM27_07490.

## Phosphate acetyltransferase-acetate kinase pathway, acetyl-CoA => acetate (module M00579, complete in this genome)
(1) Acetyl-CoA <=> Acetyl phosphate. Acetyl-CoA + Orthophosphate <=> CoA + Acetyl phosphate (R00230, EC 2.3.1.8). Catalysed by phosphate acetyltransferase: BCM27_22790.
(2) Acetyl phosphate <=> Acetate. ATP + Acetate <=> ADP + Acetyl phosphate (R00315, EC 2.7.2.1). Catalysed by acetate kinase: BCM27_22785.

## Reductive pentose phosphate cycle (Calvin cycle) (module M00165, partly present)
(1) CO2 + D-Ribulose 1,5-bisphosphate <=> 3-Phospho-D-glycerate. Reaction R00024. No gene is listed for this step.
(2) 3-Phospho-D-glycerate <=> 3-Phospho-D-glyceroyl phosphate. ATP + 3-Phospho-D-glycerate <=> ADP + 3-Phospho-D-glyceroyl phosphate (R01512, EC 2.7.2.3). Catalysed by phosphoglycerate kinase: BCM27_12185.
(3) 3-Phospho-D-glyceroyl phosphate <=> D-Glyceraldehyde 3-phosphate. D-Glyceraldehyde 3-phosphate + Orthophosphate + NAD+ <=> 3-Phospho-D-glyceroyl phosphate + NADH + H+ (R01061, EC 1.2.1.12). Catalysed by glyceraldehyde 3-phosphate dehydrogenase (phosphorylating): BCM27_12180.
(4) D-Glyceraldehyde 3-phosphate <=> Glycerone phosphate (R01015, EC 5.3.1.1). Catalysed by triosephosphate isomerase (TIM): BCM27_12190.
(5) D-Glyceraldehyde 3-phosphate + Glycerone phosphate <=> D-Fructose 1,6-bisphosphate. D-Fructose 1,6-bisphosphate <=> Glycerone phosphate + D-Glyceraldehyde 3-phosphate (R01068, EC 4.1.2.13). Catalysed by fructose-bisphosphate aldolase, class II: BCM27_20965.
(6) D-Fructose 1,6-bisphosphate <=> D-Fructose 6-phosphate. D-Fructose 1,6-bisphosphate + H2O <=> D-Fructose 6-phosphate + Orthophosphate (R00762, EC 3.1.3.11). Catalysed by fructose-1,6-bisphosphatase II: BCM27_08725.
(7) D-Fructose 6-phosphate + D-Glyceraldehyde 3-phosphate <=> D-Erythrose 4-phosphate + D-Xylulose 5-phosphate. Reaction R01067 (BCM27_12225, BCM27_14805, BCM27_14810, BCM27_24110, BCM27_24115), as in step 8 of module M00004.
(8) D-Erythrose 4-phosphate + Glycerone phosphate <=> Sedoheptulose 1,7-bisphosphate. Sedoheptulose 1,7-bisphosphate <=> Glycerone phosphate + D-Erythrose 4-phosphate (R01829, EC 4.1.2.13). Catalysed by fructose-bisphosphate aldolase, class II: BCM27_20965.
(9) From the product of step 7: D-Erythrose 4-phosphate + D-Fructose 6-phosphate <=> Sedoheptulose 7-phosphate + D-Glyceraldehyde 3-phosphate. Reaction R08575 (BCM27_12220), as in step 7 of module M00004.
(10) From the product of step 8: Sedoheptulose 1,7-bisphosphate <=> Sedoheptulose 7-phosphate. Reaction R01845. No gene is listed for this step.
(11) Sedoheptulose 7-phosphate + D-Glyceraldehyde 3-phosphate <=> D-Ribose 5-phosphate + D-Xylulose 5-phosphate. Reaction R01641 (BCM27_12225, BCM27_14805, BCM27_14810, BCM27_24110, BCM27_24115), as in step 6 of module M00004.
(12) D-Ribose 5-phosphate <=> D-Ribulose 5-phosphate. Reaction R01056 (BCM27_10575), as in step 5 of module M00004.
(13) From the product of step 11: D-Xylulose 5-phosphate <=> D-Ribulose 5-phosphate. Reaction R01529 (BCM27_12130), as in step 4 of module M00004.
(14) D-Ribulose 5-phosphate <=> D-Ribulose 1,5-bisphosphate. Reaction R01523. No gene is listed for this step.

## Dicarboxylate-hydroxybutyrate cycle (module M00374, partly present)
(1) Acetyl-CoA <=> Pyruvate. Reaction R01196. No gene is listed for this step.
(2) Pyruvate <=> Phosphoenolpyruvate. Reaction R00199. No gene is listed for this step.
(3) Phosphoenolpyruvate <=> Oxaloacetate. Orthophosphate + Oxaloacetate <=> H2O + Phosphoenolpyruvate + CO2 (R00345, EC 4.1.1.31). Catalysed by phosphoenolpyruvate carboxylase: BCM27_12200.
(4) Oxaloacetate <=> (S)-Malate. Reaction R00342 (BCM27_14090), as in step 8 of module M00982.
(5) (S)-Malate <=> Fumarate. Reaction R01082 (BCM27_08720, aspA), as in step 7 of module M00982.
(6) Fumarate <=> Succinate. Reaction R02164 (BCM27_09185, BCM27_14855, BCM27_24600, BCM27_09180, BCM27_14850, BCM27_09195, BCM27_09190), as in step 6 of module M00982.
(7) Succinate <=> Succinyl-CoA. ATP + Succinate + CoA <=> ADP + Orthophosphate + Succinyl-CoA (R00405, EC 6.2.1.5). Catalysed by succinyl-CoA synthetase alpha subunit: BCM27_07260; succinyl-CoA synthetase beta subunit: BCM27_07255.
(8) Succinyl-CoA <=> Succinate semialdehyde. Reaction R09280. No gene is listed for this step.
(9) Succinate semialdehyde <=> 4-Hydroxybutanoic acid. 4-Hydroxybutanoic acid + NADP+ <=> Succinate semialdehyde + H+ + NADPH (R09281, EC 1.1.1.-). Catalysed by succinate semialdehyde reductase (NADPH): BCM27_24145.
(10) 4-Hydroxybutanoic acid <=> 4-Hydroxybutyryl-CoA. Reaction R09279. No gene is listed for this step.
(11) 4-Hydroxybutyryl-CoA <=> Crotonoyl-CoA. 4-Hydroxybutyryl-CoA <=> Crotonoyl-CoA + H2O (R10782, EC 4.2.1.120). Catalysed by 4-hydroxybutyryl-CoA dehydratase / vinylacetyl-CoA-Delta-isomerase: BCM27_04235.
(12) Crotonoyl-CoA <=> (S)-3-Hydroxybutanoyl-CoA. (S)-3-Hydroxybutanoyl-CoA <=> Crotonoyl-CoA + H2O (R03026, EC 4.2.1.17). Catalysed by enoyl-CoA hydratase: BCM27_05005, BCM27_16835, BCM27_21650; 3-hydroxyacyl-CoA dehydrogenase / enoyl-CoA hydratase / 3-hydroxybutyryl-CoA epimerase: BCM27_17615, BCM27_23315.
(13) (S)-3-Hydroxybutanoyl-CoA <=> Acetoacetyl-CoA. (S)-3-Hydroxybutanoyl-CoA + NAD+ <=> Acetoacetyl-CoA + NADH + H+ (R01975, EC 1.1.1.35). Catalysed by 3-hydroxyacyl-CoA dehydrogenase / enoyl-CoA hydratase / 3-hydroxybutyryl-CoA epimerase: BCM27_17615, BCM27_23315.
(14) Acetoacetyl-CoA <=> Acetyl-CoA. 2 Acetyl-CoA <=> CoA + Acetoacetyl-CoA (R00238, EC 2.3.1.16, 2.3.1.9). Catalysed by acetyl-CoA C-acetyltransferase: BCM27_04600, BCM27_04915, BCM27_07985, BCM27_08520, BCM27_10125, BCM27_17180, BCM27_17610, BCM27_17630, BCM27_17730, BCM27_18935, BCM27_20440, BCM27_21640, BCM27_22405, BCM27_22950, BCM27_23320; acetyl-CoA acyltransferase: BCM27_02400, BCM27_07960, BCM27_13710, BCM27_17745, BCM27_20460, BCM27_20555.

## Reductive citrate cycle (Arnon-Buchanan cycle) (module M00173, partly present)
(1) Acetyl-CoA <=> Pyruvate. Reaction R01196 or R10866. No gene is listed for this step.
(2) Pyruvate <=> Phosphoenolpyruvate. ATP + Pyruvate + Orthophosphate <=> AMP + Phosphoenolpyruvate + Diphosphate (R00206, EC 2.7.9.1). Catalysed by pyruvate, orthophosphate dikinase: BCM27_22030, BCM27_24190.
(3) Phosphoenolpyruvate <=> Oxaloacetate. Reaction R00345 (BCM27_12200), as in step 3 of module M00374.
* Alternative to steps 2-3: Pyruvate <=> Oxaloacetate. ATP + Pyruvate + HCO3- <=> ADP + Orthophosphate + Oxaloacetate (R00344, EC 6.4.1.1). Catalysed by pyruvate carboxylase: BCM27_09375, BCM27_18650, BCM27_24130.
(4) Oxaloacetate <=> (S)-Malate. Reaction R00342 (BCM27_14090), as in step 8 of module M00982.
(5) (S)-Malate <=> Fumarate. Reaction R01082 (BCM27_08720, aspA), as in step 7 of module M00982.
(6) Fumarate <=> Succinate. Reaction R02164 (BCM27_09185, BCM27_14855, BCM27_24600, BCM27_09180, BCM27_14850, BCM27_09195, BCM27_09190), as in step 6 of module M00982.
(7) Succinate <=> Succinyl-CoA. Reaction R00405 (BCM27_07260, BCM27_07255), as in step 7 of module M00374.
(8) Succinyl-CoA <=> 2-Oxoglutarate. Reaction R01197. No gene is listed for this step.
(9) 2-Oxoglutarate <=> Isocitrate. Isocitrate + NADP+ <=> 2-Oxoglutarate + CO2 + NADPH + H+ (R00267, EC 1.1.1.42). Catalysed by isocitrate dehydrogenase: BCM27_21155.
(10) Isocitrate <=> cis-Aconitate. Isocitrate <=> cis-Aconitate + H2O (R01900, EC 4.2.1.3). Catalysed by aconitate hydratase A / 2-methylisocitrate dehydratase: acnA, BCM27_24945.
(11) cis-Aconitate <=> Citrate. Citrate <=> cis-Aconitate + H2O (R01325, EC 4.2.1.3). Catalysed by aconitate hydratase A / 2-methylisocitrate dehydratase: acnA, BCM27_24945.
(12) Citrate <=> (3S)-Citryl-CoA. Reaction R01322. No gene is listed for this step.
(13) (3S)-Citryl-CoA <=> Oxaloacetate + Acetyl-CoA. Reaction R00354. No gene is listed for this step.

## Catechol meta-cleavage, catechol => acetyl-CoA / 4-methylcatechol => propanoyl-CoA (module M00569, partly present)
(1) Catechol <=> 2-Hydroxymuconate semialdehyde. Reaction R00816. No gene is listed for this step.
(2) 2-Hydroxymuconate semialdehyde <=> 2-Hydroxymuconate. 2-Hydroxymuconate semialdehyde + NAD+ + H2O <=> 2-Hydroxymuconate + NADH + H+ (R02762, EC 1.2.1.85). Catalysed by aminomuconate-semialdehyde/2-hydroxymuconate-6-semialdehyde dehydrogenase: BCM27_21885.
(3) 2-Hydroxymuconate <=> gamma-Oxalocrotonate (R03966, EC 5.3.2.6). Catalysed by 4-oxalocrotonate tautomerase: BCM27_15125, BCM27_21910.
(4) gamma-Oxalocrotonate <=> 2-Hydroxy-2,4-pentadienoate. gamma-Oxalocrotonate <=> 2-Hydroxy-2,4-pentadienoate + CO2 (R02602, EC 4.1.1.77). Catalysed by 2-oxo-3-hexenedioate decarboxylase: BCM27_21915.
(5) 2-Hydroxy-2,4-pentadienoate <=> 4-Hydroxy-2-oxopentanoate. 2-Hydroxy-2,4-pentadienoate + H2O <=> 4-Hydroxy-2-oxopentanoate (R02601, EC 4.2.1.80). Catalysed by 2-keto-4-pentenoate hydratase: BCM27_05040, BCM27_21920.
(6) 4-Hydroxy-2-oxopentanoate <=> Pyruvate + Acetaldehyde. Acetaldehyde + Pyruvate <=> 4-Hydroxy-2-oxopentanoate (R00750, EC 4.1.3.39). Catalysed by 4-hydroxy 2-oxovalerate aldolase: BCM27_05050, BCM27_21880.
(7) Acetaldehyde <=> Acetyl-CoA. Acetaldehyde + CoA + NAD+ <=> Acetyl-CoA + NADH + H+ (R00228, EC 1.2.1.10). Catalysed by acetaldehyde dehydrogenase: BCM27_05045, BCM27_21875.
(8) New starting compound: 4-Methylcatechol <=> 2-Hydroxy-5-methyl-cis,cis-muconic semialdehyde. Reaction R05295. No gene is listed for this step.
(9) 2-Hydroxy-5-methyl-cis,cis-muconic semialdehyde <=> 2-Hydroxy-5-methyl-cis,cis-muconate. 2-Hydroxy-5-methyl-cis,cis-muconic semialdehyde + NAD+ + H2O <=> 2-Hydroxy-5-methyl-cis,cis-muconate + NADH + H+ (R05353, EC 1.2.1.85). Catalysed by aminomuconate-semialdehyde/2-hydroxymuconate-6-semialdehyde dehydrogenase: BCM27_21885.
(10) 2-Hydroxy-5-methyl-cis,cis-muconate <=> 2-Oxo-5-methyl-cis-muconate (R05389, EC 5.3.2.6). Catalysed by 4-oxalocrotonate tautomerase: BCM27_15125, BCM27_21910.
(11) 2-Oxo-5-methyl-cis-muconate <=> 2-Hydroxy-cis-hex-2,4-dienoate. 2-Oxo-5-methyl-cis-muconate <=> 2-Hydroxy-cis-hex-2,4-dienoate + CO2 (R05374, EC 4.1.1.77). Catalysed by 2-oxo-3-hexenedioate decarboxylase: BCM27_21915.
(12) 2-Hydroxy-cis-hex-2,4-dienoate <=> 4-Hydroxy-2-oxohexanoic acid. Reaction R05864. No gene is listed for this step.
(13) 4-Hydroxy-2-oxohexanoic acid <=> Pyruvate + Propanal. Reaction R05298. No gene is listed for this step.
(14) Propanal <=> Propanoyl-CoA. Reaction R09097. No gene is listed for this step.

## F420 biosynthesis, archaea (module M00378, partly present)
(1) 5-Amino-6-(1-D-ribitylamino)uracil <=> 5-Amino-5-(4-hydroxybenzyl)-6-(D-ribitylimino)-5,6-dihydrouracil. 5-Amino-6-(1-D-ribitylamino)uracil + L-Tyrosine + S-Adenosyl-L-methionine <=> 5-Amino-5-(4-hydroxybenzyl)-6-(D-ribitylimino)-5,6-dihydrouracil + Iminoglycine + L-Methionine + 5'-Deoxyadenosine (R12161, EC 2.5.1.147). Catalysed by FO synthase: BCM27_17075, BCM27_17085.
(2) 5-Amino-5-(4-hydroxybenzyl)-6-(D-ribitylimino)-5,6-dihydrouracil <=> 7,8-Didemethyl-8-hydroxy-5-deazariboflavin. 5-Amino-5-(4-hydroxybenzyl)-6-(D-ribitylimino)-5,6-dihydrouracil + S-Adenosyl-L-methionine <=> 7,8-Didemethyl-8-hydroxy-5-deazariboflavin + Ammonia + L-Methionine + 5'-Deoxyadenosine (R12162, EC 4.3.1.32). Catalysed by FO synthase: BCM27_17075, BCM27_17085.
(3) New starting compound: (2S)-2-Phospholactate <=> (2S)-Lactyl-2-diphospho-5'-guanosine. (2S)-2-Phospholactate + GTP <=> (2S)-Lactyl-2-diphospho-5'-guanosine + Diphosphate (R09397, EC 2.7.7.68). Catalysed by 2-phospho-L-lactate/phosphoenolpyruvate guanylyltransferase: BCM27_16535.
(4) (2S)-Lactyl-2-diphospho-5'-guanosine + 7,8-Didemethyl-8-hydroxy-5-deazariboflavin <=> Coenzyme F420-0. 7,8-Didemethyl-8-hydroxy-5-deazariboflavin + (2S)-Lactyl-2-diphospho-5'-guanosine <=> Coenzyme F420-0 + GMP (R09398, EC 2.7.8.28). Catalysed by LPPG:FO 2-phospho-L-lactate transferase: BCM27_16970.
(5) Coenzyme F420-0 <=> Coenzyme F420-1. Coenzyme F420-0 + GTP + L-Glutamate <=> Coenzyme F420-1 + GDP + Orthophosphate (R09399, EC 6.3.2.31). Catalysed by dehydro coenzyme F420 reductase / coenzyme F420-0:L-glutamate ligase / coenzyme F420-1:gamma-L-glutamate ligase: BCM27_16975.
(6) Coenzyme F420-1 <=> Coenzyme F420. Coenzyme F420-1 + GTP + L-Glutamate <=> Coenzyme F420 + GDP + Orthophosphate (R09400, EC 6.3.2.34). Catalysed by dehydro coenzyme F420 reductase / coenzyme F420-0:L-glutamate ligase / coenzyme F420-1:gamma-L-glutamate ligase: BCM27_16975.

## Benzoate degradation, benzoate => catechol / methylbenzoate => methylcatechol (module M00551, partly present)
(1) Benzoate <=> (1R,6S)-1,6-Dihydroxycyclohexa-2,4-diene-1-carboxylate. Benzoate + NADH + H+ + Oxygen <=> (1R,6S)-1,6-Dihydroxycyclohexa-2,4-diene-1-carboxylate + NAD+ (R05621, EC 1.14.12.10). Catalysed by benzoate/toluate 1,2-dioxygenase subunit alpha: BCM27_21590; benzoate/toluate 1,2-dioxygenase subunit beta: BCM27_21595; benzoate/toluate 1,2-dioxygenase reductase component: BCM27_21600.
(2) (1R,6S)-1,6-Dihydroxycyclohexa-2,4-diene-1-carboxylate <=> Catechol. Reaction R00813. No gene is listed for this step.
(3) New starting compound: Toluate <=> cis-1,2-Dihydroxy-4-methylcyclohexa-3,5-diene-1-carboxylate. Toluate + Oxygen + NADH + H+ <=> cis-1,2-Dihydroxy-4-methylcyclohexa-3,5-diene-1-carboxylate + NAD+ (R05290, EC 1.14.12.-). Catalysed by benzoate/toluate 1,2-dioxygenase subunit alpha: BCM27_21590; benzoate/toluate 1,2-dioxygenase subunit beta: BCM27_21595; benzoate/toluate 1,2-dioxygenase reductase component: BCM27_21600.
(4) cis-1,2-Dihydroxy-4-methylcyclohexa-3,5-diene-1-carboxylate <=> 4-Methylcatechol. Reaction R05292. No gene is listed for this step.
(5) New starting compound: o-Toluate <=> 1,2-Dihydroxy-6-methylcyclohexa-3,5-dienecarboxylate. o-Toluate + Oxygen + NADH + H+ <=> 1,2-Dihydroxy-6-methylcyclohexa-3,5-dienecarboxylate + NAD+ (R05428, EC 1.14.12.-). Catalysed by benzoate/toluate 1,2-dioxygenase subunit alpha: BCM27_21590; benzoate/toluate 1,2-dioxygenase subunit beta: BCM27_21595; benzoate/toluate 1,2-dioxygenase reductase component: BCM27_21600.
(6) 1,2-Dihydroxy-6-methylcyclohexa-3,5-dienecarboxylate <=> 2,3-Dihydroxytoluene. Reaction R05314. No gene is listed for this step.
(7) New starting compound: m-Methylbenzoate <=> 1,6-Dihydroxy-5-methylcyclohexa-2,4-dienecarboxylate. m-Methylbenzoate + NADH + Oxygen + H+ <=> 1,6-Dihydroxy-5-methylcyclohexa-2,4-dienecarboxylate + NAD+ (R05665, EC 1.14.12.-). Catalysed by benzoate/toluate 1,2-dioxygenase subunit alpha: BCM27_21590; benzoate/toluate 1,2-dioxygenase subunit beta: BCM27_21595; benzoate/toluate 1,2-dioxygenase reductase component: BCM27_21600.
(8) 1,6-Dihydroxy-5-methylcyclohexa-2,4-dienecarboxylate <=> 2,3-Dihydroxytoluene. Reaction R05309. No gene is listed for this step.

## Catechol ortho-cleavage, catechol => 3-oxoadipate (module M00568, partly present)
(1) Catechol <=> cis,cis-Muconate. Catechol + Oxygen <=> cis,cis-Muconate (R00817, EC 1.13.11.1). Catalysed by catechol 1,2-dioxygenase: BCM27_21575.
(2) cis,cis-Muconate <=> (S)-5-Oxo-2,5-dihydrofuran-2-acetate. Reaction R06989. No gene is listed for this step.
(3) (S)-5-Oxo-2,5-dihydrofuran-2-acetate <=> 2-Oxo-2,3-dihydrofuran-5-acetate (R06990, EC 5.3.3.4). Catalysed by muconolactone D-isomerase: BCM27_21570.
(4) 2-Oxo-2,3-dihydrofuran-5-acetate <=> 3-Oxoadipate. 2-Oxo-2,3-dihydrofuran-5-acetate + H2O <=> 3-Oxoadipate (R02991, EC 3.1.1.24). Catalysed by 3-oxoadipate enol-lactonase: BCM27_17555, BCM27_21635.

## Further reactions
* Acetyl-CoA <=> Malonyl-CoA. ATP + Acetyl-CoA + HCO3- <=> ADP + Orthophosphate + Malonyl-CoA (R00742, EC 6.4.1.2). Catalysed by acetyl-CoA carboxylase biotin carboxyl carrier protein: BCM27_18200; acetyl-CoA/propionyl-CoA/long-chain acyl-CoA carboxylase, biotin carboxylase, biotin carboxyl carrier protein: BCM27_09555; acetyl-CoA/propionyl-CoA carboxylase carboxyl transferase subunit: BCM27_16015.
* 3-Hydroxypropionyl-CoA <=> Propenoyl-CoA. 3-Hydroxypropionyl-CoA <=> Propenoyl-CoA + H2O (R03045, EC 4.2.1.17). Catalysed by enoyl-CoA hydratase: BCM27_05005, BCM27_16835, BCM27_21650; 3-hydroxyacyl-CoA dehydrogenase / enoyl-CoA hydratase / 3-hydroxybutyryl-CoA epimerase: BCM27_17615, BCM27_23315.
* Propanoyl-CoA <=> (S)-Methylmalonyl-CoA. ATP + Propanoyl-CoA + HCO3- <=> ADP + Orthophosphate + (S)-Methylmalonyl-CoA (R01859, EC 6.4.1.3). Catalysed by acetyl-CoA/propionyl-CoA/long-chain acyl-CoA carboxylase, biotin carboxylase, biotin carboxyl carrier protein: BCM27_09555; acetyl-CoA/propionyl-CoA carboxylase carboxyl transferase subunit: BCM27_16015; propionyl-CoA/long-chain acyl-CoA carboxylase carboxyl transferase subunit: BCM27_09595; acyl-CoA carboxylase epsilon subunit: BCM27_09590.
* (S)-Methylmalonyl-CoA <=> (R)-Methylmalonyl-CoA. (R)-Methylmalonyl-CoA <=> (S)-Methylmalonyl-CoA (R02765, EC 5.1.99.1). Catalysed by methylmalonyl-CoA/ethylmalonyl-CoA epimerase: BCM27_10120.
* (R)-Methylmalonyl-CoA <=> Succinyl-CoA (R00833, EC 5.4.99.2). Catalysed by methylmalonyl-CoA mutase: BCM27_12445, BCM27_12450.
* 2-Methylfumaryl-CoA <=> 3-Methylfumaryl-CoA (R09283, EC 5.4.1.3). Catalysed by 2-methylfumaryl-CoA isomerase: BCM27_21700.
* (R)-3-Hydroxybutanoyl-CoA <=> Crotonoyl-CoA. (R)-3-Hydroxybutanoyl-CoA <=> Crotonoyl-CoA + H2O (R03027, EC 4.2.1.55). Catalysed by 3-hydroxybutyryl-CoA dehydratase: BCM27_20770.
* (2S)-Ethylmalonyl-CoA <=> (2R)-Ethylmalonyl-CoA (R09979, EC 5.1.99.1). Catalysed by methylmalonyl-CoA/ethylmalonyl-CoA epimerase: BCM27_10120.
* L-Malyl-CoA <=> (S)-Malate. L-Malyl-CoA + H2O <=> (S)-Malate + CoA (R10612, EC 3.1.2.30). Catalysed by (3S)-malyl-CoA thioesterase: BCM27_21690.
* Oxaloacetate + Acetyl-CoA <=> Citrate. Citrate + CoA <=> Acetyl-CoA + H2O + Oxaloacetate (R00351, EC 2.3.3.1, 2.3.3.5). Catalysed by citrate synthase: BCM27_06930, BCM27_06990; 2-methylcitrate synthase: BCM27_18655.
* Isocitrate <=> Oxalosuccinate. Isocitrate + NADP+ <=> Oxalosuccinate + NADPH + H+ (R01899, EC 1.1.1.42). Catalysed by isocitrate dehydrogenase: BCM27_21155.
* Oxalosuccinate <=> 2-Oxoglutarate. Oxalosuccinate <=> 2-Oxoglutarate + CO2 (R00268, EC 1.1.1.42). Catalysed by isocitrate dehydrogenase: BCM27_21155.
* 2-Oxoglutarate <=> L-Glutamate. L-Glutamate + NADP+ + H2O <=> 2-Oxoglutarate + Ammonia + NADPH + H+ (R00248, EC 1.4.1.13, 1.4.1.4). Catalysed by glutamate dehydrogenase (NADP+): BCM27_13745; glutamate synthase (NADPH) large chain: BCM27_15090; glutamate synthase (NADPH) small chain: gltD (BCM27_01130), gltD (BCM27_15085).
* 5-Oxopentanoate <=> Glutarate. 5-Oxopentanoate + NAD+ + H2O <=> Glutarate + NADH + H+ (R02401, EC 1.2.1.20). Catalysed by succinate-semialdehyde dehydrogenase / glutarate-semialdehyde dehydrogenase: BCM27_01175, BCM27_04620, BCM27_05650, BCM27_13730, BCM27_21055.
* Glutaryl-CoA <=> Crotonoyl-CoA. Glutaryl-CoA + Electron-transferring flavoprotein <=> Crotonoyl-CoA + Reduced electron-transferring flavoprotein + CO2 (R02488, EC 1.3.8.6). Catalysed by glutaryl-CoA dehydrogenase: BCM27_21810.
* Glycine <=> L-Serine. 5,10-Methylenetetrahydrofolate + Glycine + H2O <=> Tetrahydrofolate + L-Serine (R00945, EC 2.1.2.1). Catalysed by glycine hydroxymethyltransferase: BCM27_01055, BCM27_08670, BCM27_09980.
* D-Glycerate <=> 2-Phospho-D-glycerate. D-Glycerate + ATP <=> 2-Phospho-D-glycerate + ADP (R08572, EC 2.7.1.165). Catalysed by glycerate 2-kinase: BCM27_15695, BCM27_20765, BCM27_22925.
* 2-Phospho-D-glycerate <=> Phosphoenolpyruvate. 2-Phospho-D-glycerate <=> Phosphoenolpyruvate + H2O (R00658, EC 4.2.1.11). Catalysed by enolase 1/2/3: BCM27_08255.
